One subsystem of 1196172.3 (emmamglass/PATHGENN), a genome-scale metabolic model of Listeria monocytogenes serotype 4b str. 02-1289: 6 reactions and 5 genes.
The model file names no subsystems; reactions are grouped by the subsystem or pathway that their identifiers have in BiGG, VMH, KEGG or MetaCyc, so a group may be only a fragment of its pathway.
Identifiers like brc:BCCGELA001_30945 are KEGG genes, often of other species, which seem to stand in for this genome's matching genes.

1. 4-isopropenyl-7-methyloxepan-2-one lactonohydrolase, EC 3.1.1.83
   (4S,7R)-4-Isopropenyl-7-methyl-2-oxo-oxepanone + H2O → (3S)-6-Hydroxy-3-isopropenyl-heptanoate + H+  (cytosol)
   Genes: brc:BCCGELA001_30945 or dsu:Dsui_1821 or lmoi:VV02_16325

2. limonene,NADPH:oxygen oxidoreductase, EC 1.14.13.107
   (+)-Limonene + NADPH + O2 + H+ → Limonene oxide + H2O + NADP  (cytosol)
   Genes: mthn:4412656_02907

3. (S)-limonene,NADH:oxygen oxidoreductase, EC 1.14.13.107
   Limonene + NADH + O2 + H+ → (4S)-Limonene-1,2-epoxide + H2O + NAD  (cytosol)
   Genes: mthn:4412656_02907

4. Limonene 1,2-Monooxygenase, EC 1.14.13.107
   NADH + O2 + H+ + (+)-Limonene → H2O + NAD + Limonene oxide  (cytosol)
   Genes: mthn:4412656_02907

5. (S)-limonene,NADPH:oxygen oxidoreductase, EC 1.14.13.107
   NADPH + O2 + H+ + Limonene → H2O + NADP + (4S)-Limonene-1,2-epoxide  (cytosol)
   Genes: mthn:4412656_02907

6. Perillyl-alcohol:NAD+ oxidoreductase, EC 1.1.1.144
   Perillyl alcohol + NAD ⇌ Perillaldehyde + NADH + H+  (cytosol)
   Genes: ag:AAC25032

Subsystem: Limonene and pinene degradation